Generated by homology with MetaCyc database (JunGeng/Microbiota-D3): Rubisco shunt
Organism: Amedibacillus dolichus DSM 3991
7 reactions and 7 genes.

reaction | equation | compartment | EC | gene rule | PMID
3PGAREARR-RXN: 2,3-bisphosphoglycerate-independent phosphoglycerate mutase;2,3-bisphosphoglycerate-dependent phosphoglycerate mutase;cofactor-independent phosphoglycerate mutase | 2-phospho-D-glycerate <=> 3-phospho-D-glycerate | system | 5.4.2.12 | EUBDOL_RS02520 or gpmI | -
2PGADEHYDRAT-RXN: enolase;phosphoglycerate enolase;phosphopyruvate hydratase | 2-phospho-D-glycerate <=> phosphoenolpyruvate + H2O | system | 4.2.1.11 | eno | -
PEPDEPHOS-RXN: pyruvate kinase | ADP + phosphoenolpyruvate + H+ => ATP + pyruvate | system | 2.7.1.40 | pyk | -
2TRANSKETO-RXN: transketolase;D-fructose 6-phosphate:D-glyceraldehyde-3-phosphate glycolaldehydetransferase | D-erythrose 4-phosphate + D-xylulose 5-phosphate <=> beta-D-fructofuranose 6-phosphate + D-glyceraldehyde 3-phosphate | system | 2.2.1.1 | WP_004797741.1 | -
1TRANSKETO-RXN: transketolase;sedoheptulose-7-phosphate:D-glyceraldehyde-3-phosphate glycoaldehyde transferase | Sedoheptulose7-phosphate + D-glyceraldehyde 3-phosphate <=> ribose-5-phosphate + D-xylulose 5-phosphate | system | 2.2.1.1 | WP_004797741.1 | -
RIB5PISOM-RXN: ribose-5-phosphate isomerase;ribose-5-phosphate isomerase A;ribose 5-phosphate isomerase | ribose-5-phosphate <=> D-ribulose 5-phosphate | system | 5.3.1.6 | rpiB | -
RIBULP3EPIM-RXN: ribulose-phosphate 3-epimerase;ribulose phosphate 3-epimerase;pentose-5-phosphate 3-epimerase | D-ribulose 5-phosphate <=> D-xylulose 5-phosphate | system | 5.1.3.1 | rpe | -

Genes: EUBDOL_RS02520, gpmI, WP_004797741.1, eno, rpe, rpiB, pyk